Fatty acid biosynthesis in Veillonella parvula HSIVP1
Subsystem of 1316254.3 (emmamglass/PATHGENN), a genome-scale metabolic model of Veillonella parvula HSIVP1. It holds 33 reactions and 10 genes.
The model file names no subsystems; reactions are grouped by the subsystem or pathway that their identifiers have in BiGG, VMH, KEGG or MetaCyc, so a group may be only a fragment of its pathway.
Gene identifiers with a prefix, such as vpr:Vpar_0699, appear to be sequence matches in KEGG and can belong to other species.

- R-3-hydroxypalmitoyl-acyl-carrierprotein- + NADP + 2 H+ <-> 3-oxohexadecanoyl-acp + NADPH in the cytosol. (3R)-3-Hydroxypalmitoyl-[acyl-carrier-protein]:NADP+ oxidoreductase (EC 1.1.1.100, 2.3.1.85, 2.3.1.86), encoded by vpr:Vpar_0699.
- Myristoyl-ACP + Malonyl-acyl-carrierprotein- <-> CO2 + 3-oxohexadecanoyl-acp + ACP in the cytosol. 3-oxoacyl-[acyl-carrier-protein] synthase (EC 2.3.1.179, 2.3.1.180, 2.3.1.41), encoded by vpr:Vpar_0702.
- Malonyl-CoA + H+ + ACP <-> Malonyl-acyl-carrierprotein- + CoA in the cytosol. FabD (EC 2.3.1.39, 2.3.1.85, 2.3.1.86), encoded by vpr:Vpar_0698.
- Butyryl-ACP + Malonyl-acyl-carrierprotein- <-> CO2 + 3-Oxohexanoyl-[acp] + ACP in the cytosol. 3-oxo-hexanoyl-[acyl-carrier protein] synthase (EC 2.3.1.179, 2.3.1.180, 2.3.1.41), encoded by vpr:Vpar_0702.
- D-3-Hydroxyhexanoyl-[acp] + NADP <-> 3-Oxohexanoyl-[acp] + NADPH in the cytosol. 3-Hydroxyhexanoyl-[Acyl-Carrier Protein] Reductase (EC 1.1.1.100, 2.3.1.85, 2.3.1.86), encoded by vpr:Vpar_0699.
- Octanoyl-ACP + Malonyl-acyl-carrierprotein- <-> CO2 + 3-oxodecanoyl-acp + ACP in the cytosol. 3-oxo-decanoyl-[acyl-carrier protein] synthase (EC 2.3.1.179, 2.3.1.180, 2.3.1.41), encoded by vpr:Vpar_0702.
- (R)-3-Hydroxydecanoyl-[acyl-carrier protein] + NADP <-> 3-oxodecanoyl-acp + NADPH + H+ in the cytosol. (3R)-3-Hydroxydecanoyl-[acyl-carrier-protein]:NADP+ oxidoreductase (EC 1.1.1.100, 2.3.1.85, 2.3.1.86), encoded by vpr:Vpar_0699.
- Dodecanoyl-ACP + Malonyl-acyl-carrierprotein- <-> CO2 + 3-oxotetradecanoyl-acp + ACP in the cytosol. Beta-Ketoacyl-Acp Synthetase (EC 2.3.1.179, 2.3.1.180, 2.3.1.41), encoded by vpr:Vpar_0702.
- HMA + NADP <-> 3-oxotetradecanoyl-acp + NADPH in the cytosol. 3-Oxo-Meristoyl-[Acyl-Carrier Protein] Reductase (EC 1.1.1.100, 2.3.1.85, 2.3.1.86), encoded by vpr:Vpar_0699.
- Hexanoyl-ACP + H+ + Malonyl-acyl-carrierprotein- <-> CO2 + 3-oxooctanoyl-acp + ACP in the cytosol. 3-oxo-octanoyl-[acyl-carrier protein] synthase (EC 2.3.1.179, 2.3.1.180, 2.3.1.41), encoded by vpr:Vpar_0702.
- (R)-3-Hydroxyoctanoyl-[acyl-carrier protein] + NADP <-> 3-oxooctanoyl-acp + NADPH + H+ in the cytosol. (3R)-3-Hydroxyoctanoyl-[acyl-carrier-protein]:NADP+ oxidoreductase (EC 1.1.1.100, 2.3.1.85, 2.3.1.86), encoded by vpr:Vpar_0699.
- Acetyl-ACP + Malonyl-acyl-carrierprotein- <-> CO2 + Acetoacetyl-ACP + ACP in the cytosol. Acetoacetyl-[Acyl-Carrier Protein] Synthase (EC 2.3.1.179, 2.3.1.180, 2.3.1.41), encoded by vpr:Vpar_0702.
- (R)-3-Hydroxybutanoyl-[acyl-carrier protein] + NADP <-> Acetoacetyl-ACP + NADPH in the cytosol. (3R)-3-Hydroxybutanoyl-[acyl-carrier protein]:NADP+ oxidoreductase (EC 1.1.1.100, 2.3.1.85, 2.3.1.86), encoded by vpr:Vpar_0699.
- Decanoyl-ACP + Malonyl-acyl-carrierprotein- <-> CO2 + 3-oxododecanoyl-acp + ACP in the cytosol. 3-oxo-dodecanoyl-[acyl-carrier protein] synthase (EC 2.3.1.179, 2.3.1.180, 2.3.1.41), encoded by vpr:Vpar_0702.
- D-3-Hydroxydodecanoyl-[acp] + NADP <-> 3-oxododecanoyl-acp + NADPH in the cytosol. 3-Oxo-Dodecanoyl-[Acyl-Carrier Protein] Reductase (EC 1.1.1.100, 2.3.1.85, 2.3.1.86), encoded by vpr:Vpar_0699.
- hexadecanoyl-acp + H+ + Malonyl-acyl-carrierprotein- <-> 3-Oxostearoyl-[acp] + CO2 + ACP in the cytosol. 3-Oxoacyl-[Acyl-Carrier-Protein] Synthase Homolog (EC 2.3.1.-, 2.3.1.179, 2.3.1.41), encoded by vpr:Vpar_0702.
- Acetyl-CoA + ACP -> CoA + Acetyl-ACP in the cytosol. acetyl-CoA:[acyl-carrier-protein] S-acetyltransferase (EC 2.3.1.179, 2.3.1.180, 2.3.1.38), no gene assigned.
- Palmitate + ATP + CoA -> Palmitoyl-CoA + PPi + AMP + H+ in the cytosol. Acyl-Coenzyme A Ligase (EC 6.2.1.3), encoded by cdy:F3K33_18190 or bgm:CAL15_20670 or vpr:Vpar_0652.
- NAD + Butyryl-ACP <-> But-2-enoyl-[acyl-carrier protein] + NADH + 2 H+ in the cytosol. 2enoyl-acp reductase (c4:0) (EC 1.3.1.9, 2.3.1.86), encoded by vpr:Vpar_0697 or vpr:Vpar_0690.
- (R)-3-Hydroxybutanoyl-[acyl-carrier protein] <-> H2O + But-2-enoyl-[acyl-carrier protein] in the cytosol. Crotonoyl-[Acyl-Carrier-Protein] Hydratase (EC 4.2.1.58), encoded by vpr:Vpar_0534.
- NAD + Myristoyl-ACP <-> (2E)-Tetradecenoyl-[acp] + NADH + 2 H+ in the cytosol. C-acyltransferase(decarboxylating, oxoacyl- and enoyl-reducing) (EC 1.3.1.9, 2.3.1.86), encoded by vpr:Vpar_0697 or vpr:Vpar_0690.
- HMA <-> H2O + (2E)-Tetradecenoyl-[acp] in the cytosol. Fatty-Acid Synthase (EC 2.3.1.85, 2.3.1.86, 4.2.1.59), encoded by vpr:Vpar_0534.
- NAD + Dodecanoyl-ACP <-> (2E)-Dodecenoyl-[acp] + NADH + 2 H+ in the cytosol. Trans Dodec-2-Enoyl-[Acp] Reductase (EC 1.3.1.9, 2.3.1.86), encoded by vpr:Vpar_0697 or vpr:Vpar_0690.
- D-3-Hydroxydodecanoyl-[acp] <-> H2O + (2E)-Dodecenoyl-[acp] in the cytosol. Fatty-Acid Synthase (EC 2.3.1.85, 2.3.1.86, 4.2.1.58), encoded by vpr:Vpar_0534.
- NAD + hexadecanoyl-acp <-> (2E)-Hexadecenoyl-[acp] + NADH + H+ in the cytosol. 2enoyl-acp reductase (c16:0) (EC 1.3.1.9, 2.3.1.86), encoded by vpr:Vpar_0697 or vpr:Vpar_0690.
- 2 H+ + R-3-hydroxypalmitoyl-acyl-carrierprotein- <-> H2O + (2E)-Hexadecenoyl-[acp] in the cytosol. Fatty-Acid Synthase (EC 2.3.1.85, 2.3.1.86, 4.2.1.61), encoded by vpr:Vpar_0534.
- NAD + Octanoyl-ACP <-> (2E)-Octenoyl-[acp] + NADH + H+ in the cytosol. Trans Oct-2-Enoyl-[Acp] Reductase (EC 1.3.1.9, 2.3.1.86), encoded by vpr:Vpar_0697 or vpr:Vpar_0690.
- (R)-3-Hydroxyoctanoyl-[acyl-carrier protein] <-> H2O + (2E)-Octenoyl-[acp] in the cytosol. Fatty-Acid Synthase (EC 2.3.1.85, 2.3.1.86, 4.2.1.58), encoded by vpr:Vpar_0534.
- NAD + Decanoyl-ACP <-> NADH + 2 H+ + (2E)-Decenoyl-[acp] in the cytosol. 2enoyl-acp reductase (c10:0) (EC 1.3.1.9, 2.3.1.86), encoded by vpr:Vpar_0697 or vpr:Vpar_0690.
- (2E)-Decenoyl-[acp] <-> cis-3-Decenoyl-[acyl-carrier protein] in the cytosol. decenoyl-[acyl-carrier-protein] delta2-trans-delta3-cis-isomerase (EC 5.3.3.14), encoded by vrm:44547418_01525.
- (R)-3-Hydroxydecanoyl-[acyl-carrier protein] <-> H2O + H+ + (2E)-Decenoyl-[acp] in the cytosol. Fatty-Acid Synthase (EC 2.3.1.85, 2.3.1.86, 4.2.1.58), encoded by vpr:Vpar_0534.
- NAD + Hexanoyl-ACP <-> (2E)-Hexenoyl-[acp] + NADH + H+ in the cytosol. Trans Hex-2-Enoyl-[Acp]-Reductase (EC 1.3.1.9, 2.3.1.86), encoded by vpr:Vpar_0697 or vpr:Vpar_0690.
- D-3-Hydroxyhexanoyl-[acp] <-> H2O + (2E)-Hexenoyl-[acp] in the cytosol. Fatty-Acid Synthase (EC 2.3.1.85, 2.3.1.86, 4.2.1.58), encoded by vpr:Vpar_0534.

Genes: vpr:Vpar_0698, vpr:Vpar_0699, cdy:F3K33_18190, bgm:CAL15_20670, vpr:Vpar_0652, vpr:Vpar_0702, vrm:44547418_01525, vpr:Vpar_0697, vpr:Vpar_0690, vpr:Vpar_0534